Starch and sucrose metabolism in an organism or community that the file does not name
Subsystem of SRR9222274.asm1 (Gibbons-Lab/2021_microbiome_course_data), a genome-scale metabolic model of an organism or community that the file does not name. It holds 15 reactions and 12 genes.
The model file names no subsystems; reactions are grouped by the subsystem or pathway that their identifiers have in BiGG, VMH, KEGG or MetaCyc, so a group may be only a fragment of its pathway.

1. 6PHBG_2
   Cellobiose 6 phosphate C12H21O14P + H2O → D-Glucose 6-phosphate + D-Glucose + 2 H+  (cytosol)
   Genes: k141_129_29 or k141_131_36

2. Beta-fructofuranosidase (FFSD1r)
   H2O + Alpha,alpha'-Trehalose 6-phosphate ⇌ D-Fructose + D-Glucose 6-phosphate  (cytosol)
   Genes: k141_129_29
   MetaNetX MNXR99591

3. Maltose 6  phosphate glucosidase (MAL6PG), EC 3.2.1.122
   H2O + Maltose 6'-phosphate ⇌ D-Glucose 6-phosphate + D-Glucose  (cytosol)
   Genes: k141_129_29 or k141_131_36
   Rhea 20421, 20422; KEGG R00838, R06115; MetaNetX MNXR101336

4. Beta-glucosidase (BGLA), EC 3.2.1.21, 3.2.1.74
   Cellobiose + H2O ⇌ 2 D-Glucose  (cytosol)
   Genes: k141_131_36 or k141_225_27
   KEGG R00306, R06104; MetaNetX MNXR96241

5. Beta-glucoside kinase (BGLK)
   ATP + Cellobiose + H2O → ADP + D-Glucose 6-phosphate + D-Glucose + H+  (cytosol)
   Genes: k141_165_17
   MetaNetX MNXR96243

6. FFSD_2
   H2O + Sucrose 6-phosphate → Beta-D-fructose + D-Glucose 6-phosphate  (cytosol)
   Genes: k141_226_14

7. Glycogen synthase  ADPGlc   4 units (GLCS3_1)
   4 ADPglucose → 4 ADP + Glycogen 4 units linear glucan + 4 H+  (cytosol)
   Genes: k141_20_31

8. 1 4 alpha glucan branching enzyme  glyg4n   bglyg4n (GLBRAN3)
   Glycogen 4 units linear glucan → Branching glycogen 4 units  (cytosol)
   Genes: k141_20_34

9. Glycogen phosphorylase  4 units (GLCP4)
   Branching glycogen 4 units + 4 Phosphate → 4 D-Glucose 1-phosphate  (cytosol)
   Genes: k141_83_89

10. Glycogen phosphorylase  4 units (GLCP3)
   Glycogen 4 units linear glucan + 4 Phosphate → 4 D-Glucose 1-phosphate  (cytosol)
   Genes: k141_83_89

11. RXN-12960 (MAK)
   ATP + Maltose ⇌ ADP + H+ + Alpha-maltose 1-phosphate  (cytosol)
   Genes: k141_23_6

12. Maltosyltransferase  4 units specific (MALTT)
   2 Alpha-maltose 1-phosphate → Glycogen 4 units linear glucan + 2 Phosphate  (cytosol)

13. Alpha glucosidase (MALT), EC 3.2.1.20
   H2O + Maltose → 2 D-Glucose  (cytosol)
   Genes: k141_23_6 or k141_69_6
   KEGG R00028; MetaNetX MNXR101350

14. MNXR86162 (PEPA)
   Maltose + Phosphate → H2O + Maltose 6'-phosphate  (cytosol)
   Genes: k141_54_16

15. PGMT_2
   Beta D Glucose 1 phosphate → D-Glucose 6-phosphate  (cytosol)
   Genes: k141_129_101